AGORA2 Staphylococcus aureus M1481: Squalene and cholesterol synthesis
Organism: Staphylococcus aureus M1481
5 reactions and 5 genes.

1. Hydroxymethylglutaryl CoA synthase, EC 2.3.3.10
   Coenzyme A + proton + Hydroxymethylglutaryl-CoA <-> Acetoacetyl-CoA + Acetyl-CoA + Water  (cytosol)
   Genes: UEA_RS14175
   MetaNetX MNXR100660

2. Mevalonate Kinase (ATP) Cytosol
   ATP + (R)-mevalonate -> (R)-5-phosphonatomevalonate(3-) + ADP + proton  (cytosol)
   Genes: UEA_RS04475
   MetaNetX MNXR3507

3. Phosphomevalonate Kinase, Cytosol
   (R)-5-phosphonatomevalonate(3-) + ATP -> (R)-5-Diphosphomevalonate + ADP  (cytosol)
   Genes: UEA_RS04485
   MetaNetX MNXR69766

4. Diphosphomevalonate Decarboxylase, Cytosol
   (R)-5-Diphosphomevalonate + ATP -> ADP + Carbon dioxide + Isopentenyl diphosphate + hydrogenphosphate  (cytosol)
   Genes: UEA_RS04480
   MetaNetX MNXR68753

5. Isopentenyl-Diphosphate D-Isomerase, EC 5.3.3.2
   Isopentenyl diphosphate <-> Dimethylallyl diphosphate  (cytosol)
   Genes: UEA_RS13195
   Rhea 23287; KEGG R01123; MetaNetX MNXR100796

Genes: UEA_RS04480, UEA_RS14175, UEA_RS13195, UEA_RS04475, UEA_RS04485